gentiodelphin biosynthesis in an organism or community that the file does not name
Subsystem of metaCycRxns (SysBioChalmers/RAVEN), a genome-scale metabolic model of an organism or community that the file does not name. It holds 6 reactions.

1. delphinidin 3-O-glucoside 5-O-glucosyltransferase (RXN-8228), EC 2.4.1.298
   UDP-glucose + Mirtillin => Delphin + UDP

2. RXN-8233, EC 2.3.1.153
   Caffeoyl-CoA + Delphin => CoA + delphinidin 3-O-glucosyl-5-O-caffeoylglucoside

3. RXN-8234, EC 2.4.1.298
   UDP-glucose + delphinidin 3-O-glucosyl-5-O-caffeoylglucoside => delphinidin 3-O-glucosyl-5-O-(caffeoylglucoside-3'-O-glucoside) + H+ + UDP

4. RXN-8235
   Caffeoyl-CoA + delphinidin 3-O-glucosyl-5-O-(caffeoylglucoside-3'-O-glucoside) => CoA + Gentiodelphin

5. UDP-glucose:anthocyanin 3'-O-beta-D-glucosyltransferase (RXN-8231), EC 2.4.1.238
   UDP-glucose + Delphin => Delphinidin 3,5,3'-triglucoside + H+ + UDP

6. RXN-8232
   Caffeoyl-CoA + Delphinidin 3,5,3'-triglucoside => CoA + delphinidin 3-O-glucosyl-5-O-(caffeoylglucoside-3'-O-glucoside)